One subsystem of AGORA2 Escherichia coli B171, a genome-scale metabolic model of Escherichia coli B171, version 2.01: 23 reactions and 48 genes.

1. Aminoacetone:Oxygen Oxidoreductase (Deaminating) (Flavin-Containing), EC 1.4.3.21, 1.4.3.4, 1.4.3.6
   ammonioacetone + Water + O2 -> Hydrogen peroxide + methylglyoxal + Ammonium  (cytosol)
   Genes: ECB171_RS01555

2. aspartate kinase, irreversible
   L-aspartate + ATP -> 4-Phospho-L-aspartate + ADP  (cytosol)
   Genes: (ECB171_RS19545 or ECB171_RS20900 or ECB171_RS06040) or (ECB171_RS20810 or WP_001302318.1)

3. aspartate-semialdehyde dehydrogenase, EC 1.2.1.11
   L-Aspartate 4-semialdehyde + Nicotinamide adenine dinucleotide phosphate + hydrogenphosphate <-> 4-Phospho-L-aspartate + proton + Nicotinamide adenine dinucleotide phosphate - reduced  (cytosol)
   Genes: (WP_000799956.1 or WP_001289165.1 or ECB171_RS07545) or (WP_001289165.1 or ECB171_RS07545 or WP_000799956.1)

4. choline dehydrogenase, EC 1.1.1.-, 1.1.1.1
   Choline + Nicotinamide adenine dinucleotide -> betaine aldehyde + proton + Nicotinamide adenine dinucleotide - reduced  (cytosol)
   Genes: (WP_001159103.1 or ECB171_RS10680) or (ECB171_RS01855 or ECB171_RS05415 or WP_000855625.1 or WP_000737339.1 or ECB171_RS10575 or ECB171_RS00825 or ECB171_RS10240)

5. betaine-aldehyde dehydrogenase, EC 1.2.1.8
   betaine aldehyde + Water + Nicotinamide adenine dinucleotide -> glycine betaine + 2 proton + Nicotinamide adenine dinucleotide - reduced  (cytosol)
   Genes: ECB171_RS10675

6. betaine-aldehyde dehydrogenase, EC 1.2.1.8
   betaine aldehyde + Water + Nicotinamide adenine dinucleotide phosphate -> glycine betaine + 2 proton + Nicotinamide adenine dinucleotide phosphate - reduced  (cytosol)
   Genes: ECB171_RS10675

7. homoserine dehydrogenase (NADH), EC 1.1.1.3
   L-homoserine + Nicotinamide adenine dinucleotide <-> L-Aspartate 4-semialdehyde + proton + Nicotinamide adenine dinucleotide - reduced  (cytosol)
   Genes: (ECB171_RS20900 or ECB171_RS19545) or (ECB171_RS19545 or ECB171_RS20900)

8. homoserine dehydrogenase (NADPH), EC 1.1.1.3
   L-homoserine + Nicotinamide adenine dinucleotide phosphate <-> L-Aspartate 4-semialdehyde + proton + Nicotinamide adenine dinucleotide phosphate - reduced  (cytosol)
   Genes: (ECB171_RS20900 or ECB171_RS19545) or (ECB171_RS20900 or ECB171_RS19545)

9. homoserine kinase, EC 2.7.1.39
   ATP + L-homoserine -> ADP + proton + O-phosphonato-L-homoserine(2-)  (cytosol)
   Genes: ECB171_RS19550 or WP_000241660.1

10. Threonine Synthase, EC 4.2.3.1
   Water + O-phosphonato-L-homoserine(2-) -> hydrogenphosphate + L-threonine  (cytosol)
   Genes: ECB171_RS19555 or WP_000781067.1

11. Threonine aldolase
   L-threonine -> Acetaldehyde + Glycine  (cytosol)
   Genes: ECB171_RS13880 or WP_000566372.1

12. glycine-cleavage complex, EC 1.4.4.2
   Glycine + proton + Lipoylprotein -> S-Aminomethyldihydrolipoylprotein + Carbon dioxide  (cytosol)
   Genes: ECB171_RS03905

13. glycine cleavage complex, EC 2.1.2.10
   S-Aminomethyldihydrolipoylprotein + 5,6,7,8-Tetrahydrofolate -> Dihydrolipolprotein + 5,10-Methylenetetrahydrofolate + Ammonium  (cytosol)
   Genes: (ECB171_RS03900 and ECB171_RS03895) or (ECB171_RS09345 or WP_001028614.1)

14. glycine-cleavage complex, EC 1.8.1.4
   Dihydrolipolprotein + Nicotinamide adenine dinucleotide -> proton + Lipoylprotein + Nicotinamide adenine dinucleotide - reduced  (cytosol)
   Genes: ECB171_RS14395 or (ECB171_RS03905 and ECB171_RS03900) or (unknown gene and ECB171_RS03900 and unknown gene)

15. Glycine Hydroxymethyltransferase, Reversible, EC 2.1.2.1
   L-serine + 5,6,7,8-Tetrahydrofolate <-> Glycine + Water + 5,10-Methylenetetrahydrofolate  (cytosol)
   Genes: (ECB171_RS09610 or WP_000919159.1) or ECB171_RS08720

16. glycine C-acetyltransferase, EC 2.3.1.29
   Acetyl-CoA + Glycine <-> L-2-amino-3-oxobutanoic acid + Coenzyme A  (cytosol)
   Genes: ECB171_RS10435

17. L-threonine dehydrogenase, EC 1.1.1.103
   Nicotinamide adenine dinucleotide + L-threonine -> L-2-amino-3-oxobutanoic acid + proton + Nicotinamide adenine dinucleotide - reduced  (cytosol)
   Genes: (WP_000646014.1 or ECB171_RS10430) or (ECB171_RS10430 or WP_000646014.1)

18. L-Threonine Deaminase, EC 4.3.1.19
   L-threonine -> 2-Oxobutanoate + Ammonium  (cytosol)
   Genes: ECB171_RS11635 or ECB171_RS23095 or WP_000624297.1

19. O-carbamoyl-L-serine ammonia-lyase (decarboxylating; pyruvate-forming)
   Water + proton + O-Carbamoyl-L-serine <-> Carbon dioxide + 2 Ammonium + Pyruvate  (cytosol)
   Genes: WP_000626407.1

20. 3-Phospho-D-glycerateNAD+ 2-oxidoreductase, EC 1.1.1.95
   3-Phospho-D-glycerate + Nicotinamide adenine dinucleotide <-> 3-phosphonatooxypyruvate(3-) + proton + Nicotinamide adenine dinucleotide - reduced  (cytosol)
   Genes: WP_001151604.1 or ECB171_RS03840

21. Phosphoserine Transaminase, EC 2.6.1.52
   3-phosphonatooxypyruvate(3-) + L-glutamate -> 2-Oxoglutarate + O-Phospho-L-serine  (cytosol)
   Genes: ECB171_RS15075

22. Phosphoserine Phosphatase (L-Serine), EC 3.1.3.3
   Water + O-Phospho-L-serine -> hydrogenphosphate + L-serine  (cytosol)
   Genes: WP_001132956.1 or ECB171_RS19455

23. d_Serine deaminase, EC 4.3.1.18
   D-serine -> Ammonium + Pyruvate  (cytosol)
   Genes: WP_000426415.1 or ECB171_RS16435

Genes: ECB171_RS01555, WP_000799956.1, WP_001289165.1, ECB171_RS07545, ECB171_RS19545, ECB171_RS20900, ECB171_RS06040, ECB171_RS20810, WP_001302318.1, ECB171_RS10675, WP_001159103.1, ECB171_RS10680, ECB171_RS01855, ECB171_RS05415, WP_000855625.1, WP_000737339.1, ECB171_RS10575, ECB171_RS00825, ECB171_RS10240, ECB171_RS03905, ECB171_RS03900, ECB171_RS03895, ECB171_RS09345, WP_001028614.1, ECB171_RS14395, ECB171_RS09610, WP_000919159.1, ECB171_RS08720, ECB171_RS10435, ECB171_RS19550, WP_000241660.1, WP_000626407.1, WP_001151604.1, ECB171_RS03840, ECB171_RS15075, WP_001132956.1, ECB171_RS19455, WP_000426415.1, ECB171_RS16435, ECB171_RS13880, WP_000566372.1, WP_000646014.1, ECB171_RS10430, ECB171_RS11635, ECB171_RS23095, WP_000624297.1, ECB171_RS19555, WP_000781067.1

Subsystem: Glycine, serine, alanine, and threonine metabolism